Reactions with no subsystem in Pseudomonas aeruginosa (strain UCBPP-PA14) (part 2 of 7)
Subsystem of Path2Models BMID000000140247, a genome-scale metabolic model of Pseudomonas aeruginosa (strain UCBPP-PA14). It holds 890 reactions and 706 genes.

119. Acyl-CoA hydrolase, EC 3.1.2.18, 3.1.2.19, 3.1.2.20
   H2O + acyl-CoA <=> H(+) + CoA + fatty acid anion  (intracellular)
   Genes: MetaCyc_GI5K_1034_MONOMER or MetaCyc_GI5K_2192_MONOMER

120. Monocarboxylic acid amide amidohydrolase, EC 3.5.1.4
   H2O + monocarboxylic acid amide <=> H(+) + NH4(+) + fatty acid anion  (intracellular)
   Genes: MetaCyc_GI5K_808_MONOMER or MetaCyc_GI5K_1651_MONOMER or MetaCyc_GI5K_4487_MONOMER or MetaCyc_GI5K_4589_MONOMER

121. Carboxylic-ester hydrolase, EC 3.1.1.1
   H(+) + fatty acid anion + a primary alcohol <=> carboxylic ester + H2O  (intracellular)
   Genes: MetaCyc_GI5K_1128_MONOMER

122. MNXR37222_i, EC 2.5.1.61
   4 H(+) + H2O + 4 porphobilinogen(1-) <=> 4 H(+) + 4 NH4(+) + hydroxymethylbilane  (intracellular)
   Genes: MetaCyc_GI5K_5658_MONOMER

123. MNXR32575_i, EC 4.2.1.75
   H2O + uroporphyrinogen III(8-) <=> hydroxymethylbilane  (intracellular)
   Genes: MetaCyc_GI5K_5657_MONOMER

124. Cyanate aminohydrolase, EC 4.2.1.104
   H(+) + 2 CO(2) + NH4(+) <=> 3 H(+) + isocyanic acid + bicarbonate  (intracellular)
   Genes: MetaCyc_GI5K_3072_MONOMER

125. MNXR6776_i, EC 4.1.1.31
   oxaloacetate + phosphate <=> bicarbonate + phosphoenolpyruvate  (intracellular)
   Genes: MetaCyc_GI5K_1341_MONOMER

126. R07641, EC 6.3.4.16, 6.3.5.5
   2 H(+) + carbamoyl phosphate(2-) + 2 ADP + phosphate <=> NH4(+) + 2 ATP + bicarbonate  (intracellular)
   Genes: MetaCyc_GI5K_5138_MONOMER or MetaCyc_GI5K_5140_MONOMER

127. MNXR6389_i, EC 6.4.1.5
   H(+) + 3-(4-methylpent-3-en-1-yl)pent-2-enedioyl-CoA + ADP + phosphate <=> cis-geranoyl-CoA(4-) + ATP + bicarbonate  (intracellular)
   Genes: MetaCyc_GI5K_3113_MONOMER

128. MNXR20175_i, EC 6.3.4.14
   H(+) + a carboxylated-biotinylated [BCCP dimer] + ADP + phosphate <=> ATP + bicarbonate + a biotinylated [BCCP dimer]  (intracellular)
   Genes: MetaCyc_GI5K_2157_MONOMER or MetaCyc_GI5K_5233_MONOMER

129. MNXR61460_i, EC 1.2.1.27
   H(+) + NADH(2-) + bicarbonate + propanoyl-CoA <=> CoA + H2O + 2-methyl-3-oxopropanoate + NAD(+)  (intracellular)
   Genes: MetaCyc_GI5K_1459_MONOMER

130. MNXR61936_i, EC 1.3.1.76
   2 H(+) + NADH(2-) + sirohydrochlorin <=> H(+) + precorrin-2(7-) + NAD(+)  (intracellular)
   Genes: MetaCyc_GI5K_2464_MONOMER

131. MNXR63613_i, EC 4.99.1.3
   4 H(+) + cobalt-precorrin-2 <=> precorrin-2(7-) + Co(2+)  (intracellular)

132. MNXR6043_i, EC 2.1.1.107
   S-adenosyl-L-homocysteine + precorrin-2(7-) <=> S-adenosyl-L-methionine + precorrin-1(8-)  (intracellular)
   Genes: MetaCyc_GI5K_3357_MONOMER

133. S-adenosyl-L-methionine:uroporphyrinogen-III C-methyltransferase, EC 2.1.1.107
   H(+) + S-adenosyl-L-homocysteine + precorrin-1(8-) <=> S-adenosyl-L-methionine + uroporphyrinogen III(8-)  (intracellular)
   Genes: MetaCyc_GI5K_2464_MONOMER or MetaCyc_GI5K_3357_MONOMER

134. MNXR9219_i, EC 2.1.1.196
   2 H(+) + S-adenosyl-L-methionine + cobalt-precorrin-7 <=> CO(2) + S-adenosyl-L-homocysteine + cobalt-precorrin-8x  (intracellular)
   Genes: MetaCyc_GI5K_2141_MONOMER

135. MNXR37818_i
   cobalt-precorrin-8x <=> cobyrinate  (intracellular)
   Genes: MetaCyc_GI5K_2143_MONOMER

136. MNXR63614_i, EC 6.3.5.11
   2 H2O + 2 ATP + 2 L-glutamine zwitterion + cobyrinate <=> 3 H(+) + 2 ADP + 2 L-glutamate + 2 phosphate + cob(II)yrinic acid a,c diamide(4-)  (intracellular)
   Genes: MetaCyc_GI5K_3862_MONOMER

137. MNXR62101_i, EC 1.16.8.1
   3 H(+) + flavin mononucleotide + 2 cob(I)yrinate a,c-diamide <=> FMNH2 + 2 cob(II)yrinic acid a,c diamide(4-)  (intracellular)
   Genes: MetaCyc_GI5K_3861_MONOMER

138. MNXR23444_i, EC 1.14.99.40
   H(+) + NADH(2-) + FMNH2 + dioxygen <=> 5,6-dimethylbenzimidazole + D-erythrose 4-phosphate(2-) + unknown + NAD(+)  (intracellular)
   Genes: MetaCyc_GI5K_3861_MONOMER

139. MNXR24134_i
   selenophosphate + tRNA containing 5-methylaminomethyl-2-thiouridylate <=> tRNA containing 5-methylaminomethyl-2-selenouridine + unknown  (intracellular)
   Genes: MetaCyc_GI5K_3498_MONOMER

140. MNXR5767_i, EC 1.1.1.-, 1.1.1.41
   H(+) + NADH(2-) + oxalatosuccinate(3-) <=> D-threo-isocitrate(3-) + NAD(+)  (intracellular)
   Genes: MetaCyc_GI5K_2452_MONOMER

141. MNXR3074_i, EC 4.1.3.1
   D-threo-isocitrate(3-) <=> succinate(2-) + glyoxylate  (intracellular)
   Genes: MetaCyc_GI5K_2441_MONOMER

142. sarcosine:oxygen oxidoreductase (deaminating), EC 1.4.3.19
   H2O + sarcosine + dioxygen <=> hydrogen peroxide + methylammonium + glyoxylate  (intracellular)
   Genes: MetaCyc_GI5K_3575_MONOMER or MetaCyc_GI5K_5821_MONOMER or MetaCyc_GI5K_5822_MONOMER or MetaCyc_GI5K_5823_MONOMER or MetaCyc_GI5K_5824_MONOMER

143. MNXR62931_i, EC 1.4.3.19
   H(+) + 2-iminoacetate + H2O <=> NH4(+) + glyoxylate  (intracellular)

144. N-ethylglycine:oxygen oxidoreductase (deaminating), EC 1.4.3.19
   H2O + N-ethylglycine zwitterion + dioxygen <=> hydrogen peroxide + glyoxylate + ethylamine  (intracellular)
   Genes: MetaCyc_GI5K_3575_MONOMER

145. MNXR49349_i, EC 3.5.3.15
   H2O + a [protein]-L-arginine <=> NH4(+) + a [protein]-L-citrulline  (intracellular)
   Genes: MetaCyc_GI5K_3912_MONOMER or MetaCyc_GI5K_3915_MONOMER

146. MNXR61471_i, EC 1.7.2.2
   7 H(+) + nitrite + 6 a reduced c-type cytochrome <=> NH4(+) + 2 H2O + 6 ferricytochrome c  (intracellular)
   Genes: MetaCyc_GI5K_535_MONOMER

147. MNXR61449_i, EC 1.10.2.2
   2 a reduced c-type cytochrome + L-glutamine residue <=> an ubiquinol + 2 ferricytochrome c  (intracellular)

148. MNXR64189_i, EC 1.3.5.1
   succinate(2-) + L-glutamine residue <=> an ubiquinol + fumarate(2-)  (intracellular)
   Genes: MetaCyc_GI5K_3559_MONOMER or MetaCyc_GI5K_3560_MONOMER or MetaCyc_GI5K_3558_MONOMER

149. MNXR62271_i, EC 1.1.5.5
   ethanol + L-glutamine residue <=> an ubiquinol + acetaldehyde  (intracellular)
   Genes: MetaCyc_GI5K_877_MONOMER or MetaCyc_GI5K_1399_MONOMER or MetaCyc_GI5K_2847_MONOMER or MetaCyc_GI5K_2971_MONOMER or MetaCyc_GI5K_5832_MONOMER

150. MNXR61470_i, EC 1.5.5.1
   a reduced electron-transfer flavoprotein + L-glutamine residue <=> an ubiquinol + an oxidized electron-transfer flavoprotein  (intracellular)
   Genes: MetaCyc_GI5K_2094_MONOMER

151. MNXR62394_i, EC 1.2.5.1
   H2O + pyruvate + L-glutamine residue <=> CO(2) + an ubiquinol + acetate  (intracellular)
   Genes: MetaCyc_GI5K_5405_MONOMER or MetaCyc_GI5K_5696_MONOMER

152. MNXR63940_i, EC 1.7.99.4
   nitrite + H2O + L-glutamine residue <=> an ubiquinol + nitrate  (intracellular)
   Genes: MetaCyc_GI5K_1107_MONOMER or MetaCyc_GI5K_1108_MONOMER or MetaCyc_GI5K_3979_MONOMER or MetaCyc_GI5K_3982_MONOMER

153. MNXR63906_i, EC 1.10.3.-
   4 H(+) + 2 H2O + 2 L-glutamine residue <=> 4 H(+) + 2 an ubiquinol + dioxygen  (intracellular)

154. MNXR63948_i, EC 1.3.5.2, 1.3.99.11
   (S)-dihydroorotate + L-glutamine residue <=> an ubiquinol + orotate  (intracellular)
   Genes: MetaCyc_GI5K_1994_MONOMER

155. MNXR63907_i, EC 1.10.3.10
   8 H(+) + 2 H2O + 2 L-glutamine residue <=> 8 H(+) + 2 an ubiquinol + dioxygen  (intracellular)
   Genes: MetaCyc_GI5K_3815_MONOMER or MetaCyc_GI5K_3816_MONOMER or MetaCyc_GI5K_3817_MONOMER or MetaCyc_GI5K_3818_MONOMER

156. MNXR62045_i, EC 1.6.5.3
   5 H(+) + NADH(2-) + L-glutamine residue <=> 4 H(+) + an ubiquinol + NAD(+)  (intracellular)
   Genes: MetaCyc_GI5K_2428_MONOMER or MetaCyc_GI5K_3242_MONOMER or MetaCyc_GI5K_4789_MONOMER or MetaCyc_GI5K_2426_MONOMER or MetaCyc_GI5K_2427_MONOMER or MetaCyc_GI5K_2429_MONOMER or MetaCyc_GI5K_2430_MONOMER or MetaCyc_GI5K_2431_MONOMER or MetaCyc_GI5K_2432_MONOMER or MetaCyc_GI5K_2433_MONOMER or MetaCyc_GI5K_2435_MONOMER or MetaCyc_GI5K_2437_MONOMER or MetaCyc_GI5K_2438_MONOMER

157. MNXR63912_i, EC 1.6.5.3, 1.6.5.9
   H(+) + NADH(2-) + L-glutamine residue <=> an ubiquinol + NAD(+)  (intracellular)
   Genes: MetaCyc_GI5K_2428_MONOMER or MetaCyc_GI5K_3242_MONOMER or MetaCyc_GI5K_4789_MONOMER

158. MNXR61961_i, EC 1.1.5.2
   beta-D-glucose + L-glutamine residue <=> an ubiquinol + D-glucono-1,5-lactone  (intracellular)
   Genes: MetaCyc_GI5K_2832_MONOMER

159. MNXR61938_i, EC 6.5.1.2
   DNA + NAD(+) + (deoxynucleotides)(m) <=> AMP + beta-nicotinamide D-ribonucleotide + (deoxynucleotides)(m)  (intracellular)
   Genes: MetaCyc_GI5K_3614_MONOMER

160. MNXR61937_i, EC 6.5.1.1
   diphosphate(3-) + AMP + deoxyribonucleotide <=> deoxyribonucleotide + ATP + (deoxynucleotides)(m)  (intracellular)
   Genes: MetaCyc_GI5K_2993_MONOMER

161. MNXR22914_i, EC 1.1.1.1
   H(+) + NADH(2-) + 3-methylthiopropanal <=> 3-methylthiopropanol + NAD(+)  (intracellular)
   Genes: MetaCyc_GI5K_877_MONOMER or MetaCyc_GI5K_1399_MONOMER or MetaCyc_GI5K_2847_MONOMER or MetaCyc_GI5K_2971_MONOMER or MetaCyc_GI5K_5832_MONOMER

162. MNXR37261_i, EC 1.14.13.83
   H2O + NAD(+) + precorrin-3B <=> H(+) + NADH(2-) + precorrin-3A(7-) + dioxygen  (intracellular)

163. Secondary_alcohol:NAD+ oxidoreductase, EC 1.1.1.1, 1.1.1.-
   H(+) + NADH(2-) + ketone <=> a secondary alcohol + NAD(+)  (intracellular)
   Genes: MetaCyc_GI5K_877_MONOMER or MetaCyc_GI5K_1399_MONOMER or MetaCyc_GI5K_2847_MONOMER or MetaCyc_GI5K_2971_MONOMER or MetaCyc_GI5K_5832_MONOMER

164. MNXR21100_i, EC 1.1.1.1
   H(+) + NADH(2-) + 3-methoxy-4-hydroxyphenylglycolaldehyde <=> 3-methoxy-4-hydroxyphenylglycol + NAD(+)  (intracellular)
   Genes: MetaCyc_GI5K_877_MONOMER or MetaCyc_GI5K_1399_MONOMER or MetaCyc_GI5K_2847_MONOMER or MetaCyc_GI5K_2971_MONOMER or MetaCyc_GI5K_5832_MONOMER

165. RXN66-478
   phytol + NAD(+) <=> phytenal: C20H38O + NADH(2-) + H(+)  (intracellular)
   Genes: MetaCyc_GI5K_877_MONOMER or MetaCyc_GI5K_1399_MONOMER or MetaCyc_GI5K_2847_MONOMER or MetaCyc_GI5K_2971_MONOMER or MetaCyc_GI5K_5832_MONOMER

166. 3-Methylbutanol:NAD(P) oxidoreductase, EC 1.1.1.1, 1.1.1.265
   H(+) + NADH(2-) + 3-methylbutanal <=> isoamylol + NAD(+)  (intracellular)
   Genes: MetaCyc_GI5K_877_MONOMER or MetaCyc_GI5K_1399_MONOMER or MetaCyc_GI5K_2847_MONOMER or MetaCyc_GI5K_2971_MONOMER or MetaCyc_GI5K_5832_MONOMER

167. MNXR22689_i, EC 1.1.1.1
   H(+) + NADH(2-) + 3-indoleglycolaldehyde <=> NAD(+) + indole-3-glycol  (intracellular)
   Genes: MetaCyc_GI5K_877_MONOMER or MetaCyc_GI5K_1399_MONOMER or MetaCyc_GI5K_2847_MONOMER or MetaCyc_GI5K_2971_MONOMER or MetaCyc_GI5K_5832_MONOMER

168. MNXR61625_i
   CoA + 2-oxoglutarate + NAD(+) <=> NADH(2-) + CO(2) + succinyl-CoA  (intracellular)
   Genes: MetaCyc_GI5K_3554_MONOMER

169. MNXR61879_i, EC 2.3.1.109
   H(+) + CoA + N(2)-(3-carboxylatopropionyl)-L-arginine(1-) <=> L-argininium(1+) + succinyl-CoA  (intracellular)
   Genes: MetaCyc_GI5K_4275_MONOMER or MetaCyc_GI5K_4276_MONOMER

170. MNXR64187_i, EC 6.2.1.5
   ADP + phosphate + succinyl-CoA <=> CoA + succinate(2-) + ATP  (intracellular)
   Genes: MetaCyc_GI5K_3552_MONOMER or MetaCyc_GI5K_3553_MONOMER

171. MNXR52112_i, EC 1.3.5.4
   succinate(2-) + a menaquinone <=> a menaquinol + fumarate(2-)  (intracellular)
   Genes: MetaCyc_GI5K_3558_MONOMER

172. MNXR52426_i, EC 1.7.5.1
   2 H(+) + nitrite + H2O + a menaquinone <=> 2 H(+) + nitrate + a menaquinol  (intracellular)
   Genes: MetaCyc_GI5K_1107_MONOMER or MetaCyc_GI5K_1108_MONOMER or MetaCyc_GI5K_3979_MONOMER or MetaCyc_GI5K_3982_MONOMER

173. MNXR62553_i, EC 1.7.5.2
   H2O + dinitrogen oxide + a menaquinone <=> 2 nitric oxide + a menaquinol  (intracellular)
   Genes: MetaCyc_GI5K_539_MONOMER or MetaCyc_GI5K_540_MONOMER

174. MNXR52452_i, EC 1.1.5.4
   a menaquinol + oxaloacetate <=> a menaquinone + (S)-malate  (intracellular)

175. MNXR63934_i, EC 1.3.5.3
   protoporphyrinogen(2-) + 3 a menaquinone <=> 3 a menaquinol + Protoporphyrin  (intracellular)

176. MNXR52040_i, EC 1.1.5.6
   2 H(+) + formate + a menaquinone <=> H(+) + CO(2) + a menaquinol  (intracellular)
   Genes: MetaCyc_GI5K_5194_MONOMER or MetaCyc_GI5K_5195_MONOMER

177. RXN-13824
   precorrin-6B + S-adenosyl-L-methionine <=> precorrin-7: C44H52N4O14 + S-adenosyl-L-homocysteine + CO(2) + 3 H(+)  (intracellular)
   Genes: MetaCyc_GI5K_2141_MONOMER

178. MNXR37816_i, EC 2.1.1.131
   H(+) + S-adenosyl-L-methionine + cobalt-precorrin-3 <=> S-adenosyl-L-homocysteine + cobalt-precorrin-4  (intracellular)
   Genes: MetaCyc_GI5K_2145_MONOMER

179. MNXR37817_i, EC 2.1.1.133
   S-adenosyl-L-homocysteine + cobalt-precorrin-5A <=> S-adenosyl-L-methionine + cobalt-precorrin-4  (intracellular)
   Genes: MetaCyc_GI5K_2099_MONOMER or MetaCyc_GI5K_2145_MONOMER

180. MNXR23718_i, EC 2.1.1.64
   H(+) + ubiquinol-7 + S-adenosyl-L-homocysteine <=> S-adenosyl-L-methionine + 3-demethylubiquinol-7  (intracellular)

181. MNXR37815_i, EC 2.1.1.151
   H(+) + S-adenosyl-L-homocysteine + cobalt-precorrin-3 <=> S-adenosyl-L-methionine + cobalt-precorrin-2  (intracellular)
   Genes: MetaCyc_GI5K_2144_MONOMER

182. MNXR35271_i, EC 2.1.1.64
   H(+) + S-adenosyl-L-homocysteine + ubiquinol-9 <=> S-adenosyl-L-methionine + 3-demethylubiquinol-9  (intracellular)

183. RXN-13826
   precorrin-7: C44H52N4O14 + S-adenosyl-L-methionine <=> precorrin-8X(7-) + S-adenosyl-L-homocysteine + 2 H(+)  (intracellular)
   Genes: MetaCyc_GI5K_2141_MONOMER

184. MNXR13760_i, EC 2.1.1.64
   H(+) + S-adenosyl-L-homocysteine + ubiquinol-6 <=> S-adenosyl-L-methionine + 3-demethylubiquinol-6  (intracellular)
   Genes: MetaCyc_GI5K_1876_MONOMER

185. MNXR32316_i, EC 2.1.1.152
   H(+) + S-adenosyl-L-homocysteine + acetate + precorrin-6A <=> precorrin-5(8-) + S-adenosyl-L-methionine + H2O  (intracellular)

186. MNXR57399_i, EC 2.1.1.189
   H(+) + 5-methyluracil747 in 23S rRNA + S-adenosyl-L-homocysteine <=> uracil747 in 23S rRNA + S-adenosyl-L-methionine  (intracellular)
   Genes: MetaCyc_GI5K_4235_MONOMER

187. MNXR36765_i, EC 2.1.1.131
   2 H(+) + precorrin-4(8-) + S-adenosyl-L-homocysteine <=> S-adenosyl-L-methionine + precorrin-3B  (intracellular)
   Genes: MetaCyc_GI5K_2099_MONOMER or MetaCyc_GI5K_2145_MONOMER

188. MNXR9218_i, EC 2.1.1.195
   2 H(+) + S-adenosyl-L-homocysteine + cobalt-precorrin-6A <=> S-adenosyl-L-methionine + cobalt-precorrin-5B  (intracellular)
   Genes: MetaCyc_GI5K_2140_MONOMER

189. MNXR9226_i, EC 3.7.1.12
   H2O + cobalt-precorrin-5A <=> H(+) + cobalt-precorrin-5B + acetaldehyde  (intracellular)

190. fluoroacetaldehyde:L-threonine aldehydetransferase, EC 2.2.1.8
   4-fluoro-L-threonine zwitterion + acetaldehyde <=> L-threonine zwitterion + fluoroacetaldehyde  (intracellular)

191. fluoroacetaldehyde:NAD+ oxidoreductase, EC 1.2.1.69
   H2O + fluoroacetaldehyde + NAD(+) <=> 2 H(+) + NADH(2-) + fluoroacetate  (intracellular)

192. MNXR22890_i, EC 1.1.1.1
   H(+) + NADH(2-) + isobutyraldehyde <=> isobutanol + NAD(+)  (intracellular)
   Genes: MetaCyc_GI5K_877_MONOMER or MetaCyc_GI5K_1399_MONOMER or MetaCyc_GI5K_2847_MONOMER or MetaCyc_GI5K_2971_MONOMER or MetaCyc_GI5K_5832_MONOMER

193. MNXR22908_i, EC 1.1.1.1
   H(+) + NADH(2-) + 2-methylbutanal <=> 2-methylbutan-1-ol + NAD(+)  (intracellular)
   Genes: MetaCyc_GI5K_877_MONOMER or MetaCyc_GI5K_1399_MONOMER or MetaCyc_GI5K_2847_MONOMER or MetaCyc_GI5K_2971_MONOMER or MetaCyc_GI5K_5832_MONOMER

194. MNXR21032_i, EC 1.1.1.1
   H(+) + NADH(2-) + (5-hydroxyindol-3-yl)acetaldehyde <=> NAD(+) + 5-hydroxytryptophol  (intracellular)
   Genes: MetaCyc_GI5K_877_MONOMER or MetaCyc_GI5K_1399_MONOMER or MetaCyc_GI5K_2847_MONOMER or MetaCyc_GI5K_2971_MONOMER or MetaCyc_GI5K_5832_MONOMER

195. MNXR6821_i, EC 1.1.1.11
   H(+) + NADH(2-) + D-xylulose <=> D-arabinitol + NAD(+)  (intracellular)
   Genes: MetaCyc_GI5K_2787_MONOMER

196. MNXR23091_i, EC 1.2.1.-
   2 H2O + L-1-piperideine-6-carboxylate + NAD(+) <=> H(+) + NADH(2-) + L-2-aminoadipate  (intracellular)
   Genes: MetaCyc_GI5K_4133_MONOMER

197. MNXR20704_i, EC 1.2.1.3
   H2O + octanal + NAD(+) <=> 2 H(+) + NADH(2-) + octanoate  (intracellular)
   Genes: MetaCyc_GI5K_133_MONOMER or MetaCyc_GI5K_215_MONOMER or MetaCyc_GI5K_384_MONOMER or MetaCyc_GI5K_782_MONOMER or MetaCyc_GI5K_904_MONOMER or MetaCyc_GI5K_954_MONOMER or MetaCyc_GI5K_2750_MONOMER or MetaCyc_GI5K_2919_MONOMER or MetaCyc_GI5K_3007_MONOMER or MetaCyc_GI5K_3540_MONOMER or MetaCyc_GI5K_4133_MONOMER or MetaCyc_GI5K_4434_MONOMER or MetaCyc_GI5K_5286_MONOMER or MetaCyc_GI5K_5711_MONOMER

198. Dihydrolipoamide:NAD+ oxidoreductase, EC 1.8.1.4
   H(+) + NADH(2-) + lipoamide <=> (R)-dihydrolipoamide + NAD(+)  (intracellular)
   Genes: MetaCyc_GI5K_2872_MONOMER or MetaCyc_GI5K_3554_MONOMER or MetaCyc_GI5K_5214_MONOMER

199. MNXR22918_i, EC 1.8.1.4
   H(+) + NADH(2-) + an [apo BCAA dehydrogenase E2 protein] N6-lipoyl-L-lysine <=> an [apo BCAA dehydrogenase E2 protein] N6-dihydrolipoyl-L-lysine + NAD(+)  (intracellular)
   Genes: MetaCyc_GI5K_2874_MONOMER or MetaCyc_GI5K_2875_MONOMER or MetaCyc_GI5K_2872_MONOMER or MetaCyc_GI5K_3554_MONOMER or MetaCyc_GI5K_5214_MONOMER

200. MNXR37192_i, EC 2.3.1.168
   2-methylbutanoyl-CoA + an [apo BCAA dehydrogenase E2 protein] N6-dihydrolipoyl-L-lysine <=> [lipoamide acyltransferase] N6-S-[2-methylbutanoyl]dihydrolipoyl-L-lysine + CoA  (intracellular)

201. MNXR20554_i, EC 1.2.4.4
   (S)-3-methyl-2-oxovalerate + an [apo BCAA dehydrogenase E2 protein] N6-lipoyl-L-lysine <=> [lipoamide acyltransferase] N6-S-[2-methylbutanoyl]dihydrolipoyl-L-lysine + CO(2)  (intracellular)
   Genes: MetaCyc_GI5K_825_MONOMER or MetaCyc_GI5K_1596_MONOMER or MetaCyc_GI5K_2873_MONOMER

202. MNXR61480_i, EC 1.2.7.3
   CO(2) + 2 reduced ferredoxin + succinyl-CoA <=> CoA + 2 oxidized ferredoxin + 2-oxoglutarate  (intracellular)

203. L-Lysine:2-oxoglutarate 6-aminotransferase, EC 2.6.1.36
   2-oxoglutarate + L-lysinium(1+) <=> allysine zwitterion + L-glutamate  (intracellular)
   Genes: MetaCyc_GI5K_281_MONOMER

204. MNXR38010_i, EC 6.3.2.-
   ATP + alpha-N-peptidyl-L-glutamate + L-glutamate <=> a [protein] α-L-glu-α-L-glu + ADP + phosphate  (intracellular)
   Genes: MetaCyc_GI5K_5594_MONOMER

205. MNXR63001_i
   L-glutamate + N-acetylglutaminylglutamine amide <=> L-glutamine zwitterion + N-acetylglutaminylglutamine  (intracellular)
   Genes: MetaCyc_GI5K_312_MONOMER or MetaCyc_GI5K_549_MONOMER

206. MNXR63000_i
   H(+) + CoA + H2O + N-acetylglutaminylglutamine <=> acetyl-CoA(4-) + 2 L-glutamine zwitterion  (intracellular)
   Genes: MetaCyc_GI5K_1551_MONOMER

207. MNXR1597_i, EC 2.3.1.57, 2.6.1.29
   H(+) + CoA + N(1)-acetylsperminium(3+) <=> acetyl-CoA(4-) + spermine(4+)  (intracellular)
   Genes: MetaCyc_GI5K_865_MONOMER

208. MNXR20296_i, EC 2.3.1.57
   H(+) + CoA + Aliphatic-N-Acetyl-Diamines <=> an aliphatic α,ω-diamine + acetyl-CoA(4-)  (intracellular)
   Genes: MetaCyc_GI5K_865_MONOMER

209. MNXR21332_i, EC 2.3.1.16
   CoA + 4-hydroxybenzoyl-acetyl-CoA <=> acetyl-CoA(4-) + 4-hydroxybenzoyl-CoA(4-)  (intracellular)
   Genes: MetaCyc_GI5K_4144_MONOMER or MetaCyc_GI5K_224_MONOMER or MetaCyc_GI5K_2033_MONOMER

210. MNXR4886_i, EC 2.3.1.57
   H(+) + CoA + N(1)-acetylspermidine <=> spermidine(3+) + acetyl-CoA(4-)  (intracellular)

211. MNXR24111_i, EC 2.3.1.12
   CoA + a [pyruvate dehydrogenase E2 protein] N6-S-acetyldihydrolipoyl-L-lysine <=> a [pyruvate dehydrogenase E2 protein] N6-dihydrolipoyl-L-lysine + acetyl-CoA(4-)  (intracellular)
   Genes: MetaCyc_GI5K_5405_MONOMER or MetaCyc_GI5K_5406_MONOMER or MetaCyc_GI5K_5696_MONOMER

212. MNXR24110_i, EC 1.8.1.4
   H(+) + NADH(2-) + a [pyruvate dehydrogenase E2 protein] N6-lipoyl-L-lysine <=> a [pyruvate dehydrogenase E2 protein] N6-dihydrolipoyl-L-lysine + NAD(+)  (intracellular)
   Genes: MetaCyc_GI5K_5405_MONOMER or MetaCyc_GI5K_5696_MONOMER or MetaCyc_GI5K_2872_MONOMER or MetaCyc_GI5K_3554_MONOMER or MetaCyc_GI5K_5214_MONOMER

213. MNXR22917_i, EC 1.8.1.4
   H(+) + NADH(2-) + a [2-oxoglutarate dehydrogenase E2 protein] N6-lipoyl-L-lysine <=> a [2-oxoglutarate dehydrogenase E2 protein] N6-dihydrolipoyl-L-lysine + NAD(+)  (intracellular)
   Genes: MetaCyc_GI5K_2872_MONOMER or MetaCyc_GI5K_3554_MONOMER or MetaCyc_GI5K_5214_MONOMER

214. MNXR61473_i, EC 1.8.1.4
   H(+) + NADH(2-) + a [lipoyl-carrier protein] N6-lipoyl-L-lysine <=> a [lipoyl-carrier protein] N6-dihydrolipoyl-L-lysine + NAD(+)  (intracellular)
   Genes: MetaCyc_GI5K_2872_MONOMER or MetaCyc_GI5K_3554_MONOMER or MetaCyc_GI5K_5214_MONOMER

215. MNXR26379_i, EC 1.17.1.4
   2 H(+) + NADH(2-) + urate <=> 9H-xanthine + H2O + NAD(+)  (intracellular)
   Genes: MetaCyc_GI5K_3619_MONOMER or MetaCyc_GI5K_3620_MONOMER

216. MNXR61444_i, EC 1.1.1.211, 1.1.1.35
   H(+) + NADH(2-) + 3-oxo-fatty acyl-CoA(4-) <=> a (3S)-3-hydroxyacyl-CoA + NAD(+)  (intracellular)
   Genes: MetaCyc_GI5K_3398_MONOMER or MetaCyc_GI5K_5585_MONOMER or MetaCyc_GI5K_2032_MONOMER

217. MNXR20333_i, EC 4.2.1.17, 4.2.1.74
   H2O + a trans-2-enoyl-CoA <=> a (3S)-3-hydroxyacyl-CoA  (intracellular)
   Genes: MetaCyc_GI5K_2158_MONOMER or MetaCyc_GI5K_2293_MONOMER or MetaCyc_GI5K_4139_MONOMER or MetaCyc_GI5K_4437_MONOMER or MetaCyc_GI5K_4577_MONOMER or MetaCyc_GI5K_5369_MONOMER or MetaCyc_GI5K_1437_MONOMER or MetaCyc_GI5K_1585_MONOMER or MetaCyc_GI5K_2207_MONOMER or MetaCyc_GI5K_3308_MONOMER or MetaCyc_GI5K_3387_MONOMER or MetaCyc_GI5K_3512_MONOMER or MetaCyc_GI5K_3895_MONOMER or MetaCyc_GI5K_4436_MONOMER

218. MNXR20609_i, EC 5.1.2.3
   a (3R)-3-hydroxyacyl-CoA <=> a (3S)-3-hydroxyacyl-CoA  (intracellular)
   Genes: MetaCyc_GI5K_2032_MONOMER

219. 4-(phosphonooxy)threonine:NAD oxidoreductase, EC 1.1.1.262
   NADH(2-) + 3-ammonio-2-oxopropyl phosphate(1-) + CO(2) <=> 4-(phosphonooxy)-L-threonine + NAD(+)  (intracellular)
   Genes: MetaCyc_GI5K_614_MONOMER or MetaCyc_GI5K_2924_MONOMER

220. MNXR61944_i, EC 2.3.1.86
   H(+) + NADH(2-) + acetyl-CoA(4-) + NADPH + malonyl-CoA <=> CoA + CO(2) + acyl-CoA + NADP(+) + NAD(+)  (intracellular)
   Genes: MetaCyc_GI5K_778_MONOMER or MetaCyc_GI5K_1052_MONOMER or MetaCyc_GI5K_1127_MONOMER or MetaCyc_GI5K_2155_MONOMER or MetaCyc_GI5K_2564_MONOMER or MetaCyc_GI5K_2910_MONOMER

221. MNXR22988_i, EC 6.2.1.3
   diphosphate(3-) + AMP + acyl-CoA <=> CoA + ATP + oleate  (intracellular)
   Genes: MetaCyc_GI5K_1718_MONOMER or MetaCyc_GI5K_1719_MONOMER

222. MNXR58323_i, EC 1.14.19.-, 1.14.19.6
   2 H2O + linoleate + an oxidized electron acceptor <=> AH2 + oleate + dioxygen  (intracellular)
   Genes: MetaCyc_GI5K_301_MONOMER or MetaCyc_GI5K_5493_MONOMER

223. MNXR62503_i, EC 1.1.1.-
   AH2 + 5-methyl-3-oxo-4-hexenoyl-CoA <=> 3-hydroxy-5-methylhex-4-enoyl-CoA + an oxidized electron acceptor  (intracellular)

224. MNXR62502_i, EC 1.3.99.-
   AH2 + (2E)-5-methylhexa-2,4-dienoyl-CoA <=> 5-methylhex-4-enoyl-CoA + an oxidized electron acceptor  (intracellular)

225. MNXR63946_i
   H(+) + H2O + (Z)-3-aminoacrylate + an oxidized electron acceptor <=> AH2 + (Z)-3-aminoperacrylic acid  (intracellular)

226. MNXR63676_i
   AH2 + benzoylsuccinyl-CoA <=> 2-carboxymethyl-3-hydroxyphenylpropionyl-CoA + an oxidized electron acceptor  (intracellular)
   Genes: MetaCyc_GI5K_3398_MONOMER or MetaCyc_GI5K_5585_MONOMER

227. AMP,sulfite:acceptor oxidoreductase (adenosine-5'-phosphosulfate-forming), EC 1.8.99.2
   2 H(+) + AMP + HSO(3)(-) + an oxidized electron acceptor <=> AH2 + adenosine 5'-phosphosulfate  (intracellular)
   Genes: MetaCyc_GI5K_3379_MONOMER

228. NADPH:acceptor oxidoreductase, EC 1.6.99.1, 1.6.99.6
   H(+) + NADPH + an oxidized electron acceptor <=> AH2 + NADP(+)  (intracellular)
   Genes: MetaCyc_GI5K_3911_MONOMER

229. NADH:acceptor oxidoreductase, EC 1.6.99.3, 1.6.99.5
   H(+) + NADH(2-) + an oxidized electron acceptor <=> AH2 + NAD(+)  (intracellular)
   Genes: MetaCyc_GI5K_2434_MONOMER or MetaCyc_GI5K_2436_MONOMER or MetaCyc_GI5K_2428_MONOMER or MetaCyc_GI5K_4789_MONOMER

230. MNXR62255_i
   2 H(+) + ascorbate + an oxidized electron acceptor <=> AH2 + Ascorbate radical  (intracellular)

231. MNXR63289_i
   H(+) + 2-acetyllactate + an oxidized electron acceptor <=> CO(2) + butane-2,3-dione + AH2  (intracellular)

232. donor:hydrogen-peroxide oxidoreductase, EC 1.11.1.16, 1.11.1.21, 1.11.1.7
   2 H2O + an oxidized electron acceptor <=> hydrogen peroxide + AH2  (intracellular)
   Genes: MetaCyc_GI5K_740_MONOMER or MetaCyc_GI5K_4981_MONOMER

233. D-Gluconate:acceptor 2-oxidoreductase, EC 1.1.99.3
   AH2 + 2-dehydro-D-gluconate <=> D-gluconate + an oxidized electron acceptor  (intracellular)
   Genes: MetaCyc_GI5K_2857_MONOMER

234. MNXR61977_i, EC 1.14.99.3
   2 H(+) + 3 AH2 + heme b + 3 dioxygen <=> Fe(2+) + 3 H2O + biliverdin(2-) + carbon monoxide + 3 an oxidized electron acceptor  (intracellular)
   Genes: MetaCyc_GI5K_4519_MONOMER

235. MNXR61853_i, EC 2.3.1.169
   CoA + a [methyl-Co(III) corrinoid Fe-S protein] + carbon monoxide <=> acetyl-CoA(4-) + a [Co(I) corrinoid Fe-S protein]  (intracellular)
   Genes: MetaCyc_GI5K_1461_MONOMER or MetaCyc_GI5K_5113_MONOMER

236. MNXR62504_i, EC 2.3.1.-
   CoA + 5-methyl-3-oxo-4-hexenoyl-CoA <=> acetyl-CoA(4-) + 3-methylcrotonyl-CoA  (intracellular)

237. MNXR63213_i, EC 2.3.1.174
   CoA + 3-oxoadipyl-CoA(5-) <=> acetyl-CoA(4-) + succinyl-CoA  (intracellular)
   Genes: MetaCyc_GI5K_224_MONOMER

238. MNXR61836_i, EC 2.3.1.37
   H(+) + glycine + succinyl-CoA <=> CoA + CO(2) + 5-aminolevulinate  (intracellular)
   Genes: MetaCyc_GI5K_517_MONOMER

239. MNXR24112_i, EC 1.2.4.1
   H(+) + pyruvate + a [pyruvate dehydrogenase E2 protein] N6-lipoyl-L-lysine <=> CO(2) + a [pyruvate dehydrogenase E2 protein] N6-S-acetyldihydrolipoyl-L-lysine  (intracellular)
   Genes: MetaCyc_GI5K_1594_MONOMER or MetaCyc_GI5K_1595_MONOMER or MetaCyc_GI5K_5405_MONOMER or MetaCyc_GI5K_5696_MONOMER

240. MNXR62612_i
   Thiamine diphosphate + a [pyruvate dehydrogenase E2 protein] N6-S-acetyldihydrolipoyl-L-lysine <=> a [pyruvate dehydrogenase E2 protein] N6-lipoyl-L-lysine + 2-Hydroxyethyl-ThPP  (intracellular)
   Genes: MetaCyc_GI5K_1594_MONOMER or MetaCyc_GI5K_1595_MONOMER or MetaCyc_GI5K_5405_MONOMER or MetaCyc_GI5K_5696_MONOMER

241. 2-Acetolactate pyruvate-lyase (carboxylating), EC 2.2.1.6
   pyruvate + 2-Hydroxyethyl-ThPP <=> H(+) + 2-acetyllactate + Thiamine diphosphate  (intracellular)
   Genes: PA14_09820 or PA14_38200 or PA14_46120 or PA14_62150 or PA14_62160

242. MNXR57101_i, EC 2.7.6.2
   H(+) + AMP + Thiamine diphosphate <=> ATP + thiamine(1+)  (intracellular)

243. MNXR5103_i, EC 2.7.1.89
   H(+) + thiamine(1+) monophosphate(2-) + ADP <=> ATP + thiamine(1+)  (intracellular)

244. MNXR5047_i, EC 3.1.3.2
   H2O + thiamine(1+) monophosphate(2-) <=> thiamine(1+) + phosphate  (intracellular)
   Genes: MetaCyc_GI5K_191_MONOMER or MetaCyc_GI5K_2288_MONOMER or MetaCyc_GI5K_1403_MONOMER

245. MNXR62231_i
   2-Hydroxymuconate semialdehyde + CO(2) <=> H(+) + H(+) + 2-hydroxy-5-carboxymuconate-6-semialdehyde  (intracellular)

246. MNXR21085_i
   H(+) + 2-hydroxy-5-carboxymuconate-6-semialdehyde <=> 3,4-dihydroxybenzoate + dioxygen  (intracellular)

247. MNXR63548_i, EC 1.14.14.9
   H(+) + H2O + (3,4-dihydroxyphenyl)acetate + FAD <=> H(+) + FADH2 + dioxygen + 4-hydroxyphenylacetate  (intracellular)
   Genes: MetaCyc_GI5K_885_MONOMER or MetaCyc_GI5K_886_MONOMER

248. MNXR21245_i
   H2O + N5-hydroxy-L-ornithine <=> H(+) + L-ornithinium(1+) + dioxygen  (intracellular)
   Genes: MetaCyc_GI5K_2742_MONOMER

249. MNXR55404_i, EC 1.14.14.5
   H(+) + H2O + glycolaldehyde + flavin mononucleotide + HSO(3)(-) <=> 2-hydroxyethane-1-sulfonate + FMNH2 + dioxygen  (intracellular)
   Genes: MetaCyc_GI5K_1567_MONOMER

250. MNXR55407_i, EC 1.14.14.5
   H(+) + butanal + H2O + flavin mononucleotide + HSO(3)(-) <=> FMNH2 + dioxygen + butane-1-sulfonate  (intracellular)